Path2Models BMID000000142729: Arachidonic acid metabolism
Organism: Mycobacterium canettii CIPT 140070008
1 reaction and 2 genes.
The model assigns no subsystems; reactions are grouped by the KEGG pathway of their KEGG reaction, so a group may be only a fragment of its pathway. Arrows are two-way because the pipeline did not curate directions.

1. (5-Glutamyl)-peptide:amino-acid 5-glutamyltransferase, EC 2.3.2.2
   H(+) + an L-amino acid + leukotriene C4 <-> 5-L-glutamyl amino acid + leukotriene D4  (intracellular)
   Genes: BN43_20209 or BN43_40041